A KEGG organism pathway
Organism: Citrobacter tructae (Prokaryotes > Bacteria > Enterobacteria > Citrobacter)
Derived from the reference map by orthology, which does not show that the pathway is active here.
Only part of this genome's gene assignments is listed here.

## Reaction sequence 1
1) D-Fructose 6-phosphate => D-Glucosamine 6-phosphate. L-Glutamine + D-Fructose 6-phosphate <=> L-Glutamate + D-Glucosamine 6-phosphate (R00768, EC 2.6.1.16). Catalysed by glutamine---fructose-6-phosphate transaminase (isomerizing): glmS (E4Z61_17025).
2) D-Glucosamine 6-phosphate => alpha-D-Glucosamine 1-phosphate. alpha-D-Glucosamine 1-phosphate <=> D-Glucosamine 6-phosphate (R02060, EC 5.4.2.10). Catalysed by phosphoglucosamine mutase: glmM (E4Z61_19645).
3) alpha-D-Glucosamine 1-phosphate => N-Acetyl-alpha-D-glucosamine 1-phosphate. Acetyl-CoA + alpha-D-Glucosamine 1-phosphate <=> CoA + N-Acetyl-alpha-D-glucosamine 1-phosphate (R05332, EC 2.3.1.157). Catalysed by bifunctional UDP-N-acetylglucosamine pyrophosphorylase / glucosamine-1-phosphate N-acetyltransferase: glmU (E4Z61_17020).
4) N-Acetyl-alpha-D-glucosamine 1-phosphate => UDP-N-acetyl-alpha-D-glucosamine. UTP + N-Acetyl-alpha-D-glucosamine 1-phosphate <=> Diphosphate + UDP-N-acetyl-alpha-D-glucosamine (R00416, EC 2.7.7.23). Catalysed by bifunctional UDP-N-acetylglucosamine pyrophosphorylase / glucosamine-1-phosphate N-acetyltransferase: glmU.
5) UDP-N-acetyl-alpha-D-glucosamine => UDP-N-acetyl-3-(1-carboxyvinyl)-D-glucosamine. Phosphoenolpyruvate + UDP-N-acetyl-alpha-D-glucosamine <=> UDP-N-acetyl-3-(1-carboxyvinyl)-D-glucosamine + Orthophosphate (R00660, EC 2.5.1.7). Catalysed by UDP-N-acetylglucosamine 1-carboxyvinyltransferase: murA (E4Z61_19580).
6) UDP-N-acetyl-3-(1-carboxyvinyl)-D-glucosamine => UDP-N-acetylmuramate. UDP-N-acetylmuramate + NAD+ <=> UDP-N-acetyl-3-(1-carboxyvinyl)-D-glucosamine + NADH + H+ (R03191, EC 1.3.1.98). Catalysed by UDP-N-acetylmuramate dehydrogenase: murB (E4Z61_15835). Alternatively: UDP-N-acetylmuramate + NADP+ <=> UDP-N-acetyl-3-(1-carboxyvinyl)-D-glucosamine + NADPH + H+ (R03192, EC 1.3.1.98). Catalysed by UDP-N-acetylmuramate dehydrogenase: murB.

## Reaction sequence 2
1) Sedoheptulose 7-phosphate <=> D-glycero-beta-D-manno-Heptose 7-phosphate (R05645, EC 5.3.1.28). Catalysed by D-sedoheptulose 7-phosphate isomerase: lpcA (E4Z61_12465).
2) D-glycero-beta-D-manno-Heptose 7-phosphate => D-glycero-beta-D-manno-Heptose 1,7-bisphosphate. ATP + D-glycero-beta-D-manno-Heptose 7-phosphate <=> ADP + D-glycero-beta-D-manno-Heptose 1,7-bisphosphate (R05646, EC 2.7.1.167). Catalysed by D-beta-D-heptose 7-phosphate kinase / D-beta-D-heptose 1-phosphate adenosyltransferase: hldE (E4Z61_20430).
3) D-glycero-beta-D-manno-Heptose 1,7-bisphosphate => D-glycero-beta-D-manno-Heptose 1-phosphate. D-glycero-beta-D-manno-Heptose 1,7-bisphosphate + H2O <=> D-glycero-beta-D-manno-Heptose 1-phosphate + Orthophosphate (R05647, EC 3.1.3.82). Catalysed by D-glycero-D-manno-heptose 1,7-bisphosphate phosphatase: gmhB (E4Z61_12565).
4) D-glycero-beta-D-manno-Heptose 1-phosphate => ADP-D-glycero-beta-D-manno-heptose. ATP + D-glycero-beta-D-manno-Heptose 1-phosphate <=> Diphosphate + ADP-D-glycero-beta-D-manno-heptose (R05644, EC 2.7.7.70). Catalysed by D-beta-D-heptose 7-phosphate kinase / D-beta-D-heptose 1-phosphate adenosyltransferase: hldE.
5) ADP-D-glycero-beta-D-manno-heptose <=> ADP-L-glycero-beta-D-manno-heptose (R05176, EC 5.1.3.20). Catalysed by ADP-L-glycero-D-manno-heptose 6-epimerase: rfaD (E4Z61_17620).

## Reaction sequence 3
1) D-Ribulose 5-phosphate => D-Arabinose 5-phosphate. D-Arabinose 5-phosphate <=> D-Ribulose 5-phosphate (R01530, EC 5.3.1.13). Catalysed by arabinose-5-phosphate isomerase: kdsD (E4Z61_19540).
2) D-Arabinose 5-phosphate => 3-Deoxy-D-manno-octulosonate 8-phosphate. 3-Deoxy-D-manno-octulosonate 8-phosphate + Orthophosphate <=> Phosphoenolpyruvate + D-Arabinose 5-phosphate + H2O (R03254, EC 2.5.1.55). Catalysed by 2-dehydro-3-deoxyphosphooctonate aldolase (KDO 8-P synthase): kdsA (E4Z61_06755).
3) 3-Deoxy-D-manno-octulosonate 8-phosphate => 3-Deoxy-D-manno-octulosonate. 3-Deoxy-D-manno-octulosonate 8-phosphate + H2O <=> 3-Deoxy-D-manno-octulosonate + Orthophosphate (R03350, EC 3.1.3.45). Catalysed by 3-deoxy-D-manno-octulosonate 8-phosphate phosphatase (KDO 8-P phosphatase): kdsC (E4Z61_19535).
4) 3-Deoxy-D-manno-octulosonate => CMP-3-deoxy-D-manno-octulosonate. CTP + 3-Deoxy-D-manno-octulosonate <=> Diphosphate + CMP-3-deoxy-D-manno-octulosonate (R03351, EC 2.7.7.38). Catalysed by 3-deoxy-manno-octulosonate cytidylyltransferase (CMP-KDO synthetase): kdsB (E4Z61_09185).

## Reaction sequence 4 (genes listed for only part of it)
1) UDP-glucose => UDP-glucuronate. UDP-glucose + H2O + 2 NAD+ <=> UDP-glucuronate + 2 NADH + 2 H+ (R00286, EC 1.1.1.22). Catalysed by UDPglucose 6-dehydrogenase: E4Z61_02630.
2) UDP-glucuronate => UDP-L-Ara4O. UDP-glucuronate + NAD+ <=> UDP-L-Ara4O + CO2 + NADH + H+ (R07658, EC 1.1.1.305). Catalysed by UDP-4-amino-4-deoxy-L-arabinose formyltransferase / UDP-glucuronic acid dehydrogenase (UDP-4-keto-hexauronic acid decarboxylating): arnA (E4Z61_01455).
3) UDP-L-Ara4O => UDP-L-Ara4N. UDP-L-Ara4O + L-Glutamate <=> UDP-L-Ara4N + 2-Oxoglutarate (R07659, EC 2.6.1.87). Catalysed by UDP-4-amino-4-deoxy-L-arabinose-oxoglutarate aminotransferase: arnB (E4Z61_01465).
4) UDP-L-Ara4N => UDP-L-Ara4FN. 10-Formyltetrahydrofolate + UDP-L-Ara4N <=> Tetrahydrofolate + UDP-L-Ara4FN (R07660, EC 2.1.2.13). Catalysed by UDP-4-amino-4-deoxy-L-arabinose formyltransferase / UDP-glucuronic acid dehydrogenase (UDP-4-keto-hexauronic acid decarboxylating): arnA.
5) UDP-L-Ara4FN => Undecaprenyl phosphate alpha-L-Ara4FN. UDP-L-Ara4FN + di-trans,poly-cis-Undecaprenyl phosphate <=> Undecaprenyl phosphate alpha-L-Ara4FN + UDP (R07661, EC 2.4.2.53). Catalysed by undecaprenyl-phosphate 4-deoxy-4-formamido-L-arabinose transferase: arnC (E4Z61_01460).
6) Undecaprenyl phosphate alpha-L-Ara4FN => Undecaprenyl phosphate alpha-L-Ara4N. Reaction R07662.

## Reaction sequence 5
1) D-Glucose 1-phosphate => dTDP-glucose. dTTP + D-Glucose 1-phosphate <=> Diphosphate + dTDP-glucose (R02328, EC 2.7.7.24). Catalysed by glucose-1-phosphate thymidylyltransferase: rfbA (E4Z61_02560).
2) dTDP-glucose => dTDP-4-oxo-6-deoxy-D-glucose. dTDP-glucose <=> dTDP-4-oxo-6-deoxy-D-glucose + H2O (R06513, EC 4.2.1.46). Catalysed by dTDP-glucose 4,6-dehydratase: rfbB (E4Z61_02555).
3) dTDP-4-oxo-6-deoxy-D-glucose => dTDP-4-amino-4,6-dideoxy-D-galactose. dTDP-4-amino-4,6-dideoxy-D-galactose + 2-Oxoglutarate <=> dTDP-4-oxo-6-deoxy-D-glucose + L-Glutamate (R04438, EC 2.6.1.59). Catalysed by dTDP-4-amino-4,6-dideoxygalactose transaminase: rffA (E4Z61_16735).
4) dTDP-4-amino-4,6-dideoxy-D-galactose => dTDP-4-acetamido-4,6-dideoxy-alpha-D-galactose. Acetyl-CoA + dTDP-4-amino-4,6-dideoxy-D-galactose <=> CoA + dTDP-4-acetamido-4,6-dideoxy-alpha-D-galactose (R10142, EC 2.3.1.210). Catalysed by dTDP-4-amino-4,6-dideoxy-D-galactose acyltransferase: rffC (E4Z61_16740).

## Reaction sequence 6
1) alpha-D-Glucose => alpha-D-Glucose 6-phosphate. ATP + alpha-D-Glucose <=> ADP + alpha-D-Glucose 6-phosphate (R01786, EC 2.7.1.2). Catalysed by glucokinase: E4Z61_00615.
2) alpha-D-Glucose 6-phosphate => D-Glucose 1-phosphate. D-Glucose 1-phosphate <=> alpha-D-Glucose 6-phosphate (R00959, EC 5.4.2.2). Catalysed by phosphoglucomutase: E4Z61_10185.
3) D-Glucose 1-phosphate => UDP-glucose. UTP + D-Glucose 1-phosphate <=> Diphosphate + UDP-glucose (R00289, EC 2.7.7.9). Catalysed by UTP--glucose-1-phosphate uridylyltransferase: galF (E4Z61_02550), galU (E4Z61_06650).

## Reaction sequence 7
1) UDP-N,N'-diacetylbacillosamine => 2,4-Diacetamido-2,4,6-trideoxy-D-mannopyranose. UDP-N,N'-diacetylbacillosamine + H2O <=> UDP + 2,4-Diacetamido-2,4,6-trideoxy-D-mannopyranose (R10187, EC 3.2.1.184). Catalysed by GDP/UDP-N,N'-diacetylbacillosamine 2-epimerase (hydrolysing): neuC (E4Z61_12345).
2) 2,4-Diacetamido-2,4,6-trideoxy-D-mannopyranose => N,N'-Diacetyllegionaminate. 2,4-Diacetamido-2,4,6-trideoxy-D-mannopyranose + Phosphoenolpyruvate + H2O <=> N,N'-Diacetyllegionaminate + Orthophosphate (R10304, EC 2.5.1.101). Catalysed by N,N'-diacetyllegionaminate synthase: neuB (E4Z61_12350).
3) N,N'-Diacetyllegionaminate => CMP-N,N'-diacetyllegionaminate. CTP + N,N'-Diacetyllegionaminate <=> CMP-N,N'-diacetyllegionaminate + Diphosphate (R10182, EC 2.7.7.82). Catalysed by CMP-N,N'-diacetyllegionaminic acid synthase: E4Z61_12365.

## Reaction sequence 8
1) D-Fructose 6-phosphate <=> D-Mannose 6-phosphate. D-Mannose 6-phosphate <=> D-Fructose 6-phosphate (R00772, EC 5.3.1.8). Catalysed by mannose-6-phosphate isomerase: manA (E4Z61_04620).
2) D-Mannose 6-phosphate <=> D-Mannose 1-phosphate (R01818, EC 5.4.2.8). Catalysed by phosphomannomutase: cpsG (E4Z61_02520), E4Z61_02620.
3) D-Mannose 1-phosphate => GDP-mannose. GTP + D-Mannose 1-phosphate <=> Diphosphate + GDP-mannose (R00885, EC 2.7.7.13). Catalysed by mannose-1-phosphate guanylyltransferase: cpsB (E4Z61_02515), E4Z61_02610.

## Reaction sequence 9
1) alpha-D-Galactose => alpha-D-Galactose 1-phosphate. ATP + alpha-D-Galactose <=> ADP + alpha-D-Galactose 1-phosphate (R01092, EC 2.7.1.6). Catalysed by galactokinase: galK (E4Z61_09825).
2) alpha-D-Galactose 1-phosphate => UDP-alpha-D-galactose. UDP-glucose + alpha-D-Galactose 1-phosphate <=> D-Glucose 1-phosphate + UDP-alpha-D-galactose (R00955, EC 2.7.7.12). Catalysed by UDPglucose--hexose-1-phosphate uridylyltransferase: galT (E4Z61_09820).

## Reaction sequence 10
1) GDP-mannose => GDP-4-dehydro-6-deoxy-D-mannose. GDP-mannose <=> GDP-4-dehydro-6-deoxy-D-mannose + H2O (R00888, EC 4.2.1.47). Catalysed by GDPmannose 4,6-dehydratase: gmd (E4Z61_02495), gmd (E4Z61_02595).
2) GDP-4-dehydro-6-deoxy-D-mannose => GDP-L-fucose. GDP-L-fucose + NADP+ <=> GDP-4-dehydro-6-deoxy-D-mannose + NADPH + H+ (R05692, EC 1.1.1.271). Catalysed by GDP-L-fucose synthase: E4Z61_02500, E4Z61_02600.

## Reaction sequence 11
1) UDP-N-acetyl-alpha-D-glucosamine <=> UDP-N-acetyl-D-mannosamine (R00420, EC 5.1.3.14). Catalysed by UDP-N-acetylglucosamine 2-epimerase (non-hydrolysing): E4Z61_16750.
2) UDP-N-acetyl-D-mannosamine => UDP-N-acetyl-D-mannosaminouronate. UDP-N-acetyl-D-mannosamine + 2 NAD+ + H2O <=> UDP-N-acetyl-D-mannosaminouronate + 2 NADH + 2 H+ (R03317, EC 1.1.1.336). Catalysed by UDP-N-acetyl-D-mannosaminuronic acid dehydrogenase: wecC (E4Z61_16745).

## Reaction sequence 12 (genes listed for only part of it)
1) UDP-N-acetyl-alpha-D-glucosamine => UDP-2-acetamido-2,6-dideoxy-beta-L-arabino-hexos-4-ulose. Reaction R09697.
2) UDP-2-acetamido-2,6-dideoxy-beta-L-arabino-hexos-4-ulose => UDP-4-amino-4,6-dideoxy-N-acetyl-beta-L-idosamine. UDP-2-acetamido-2,6-dideoxy-beta-L-arabino-hexos-4-ulose + L-Glutamate <=> UDP-4-amino-4,6-dideoxy-N-acetyl-beta-L-idosamine + 2-Oxoglutarate (R12606, EC 2.6.1.-). Catalysed by UDP-4-amino-4,6-dideoxy-N-acetyl-beta-L-idosamine transaminase / UDP-N-acetylbacillosamine transaminase: E4Z61_12340.
3) UDP-4-amino-4,6-dideoxy-N-acetyl-beta-L-idosamine => UDP-2,4-diacetamido-2,4,6-trideoxy-beta-L-idose. Reaction R12561.
4) UDP-2,4-diacetamido-2,4,6-trideoxy-beta-L-idose <=> UDP-2,4-diacetamido-2,4,6-trideoxy-beta-L-gulose (R12563, EC 5.1.3.-). Catalysed by UDP-2,4-diacetamido-2,4,6-trideoxy-beta-L-idose 2-epimerase: neuC.
5) UDP-2,4-diacetamido-2,4,6-trideoxy-beta-L-gulose => 2,4-Diacetamido-2,4,6-trideoxy-beta-L-gulose. UDP-2,4-diacetamido-2,4,6-trideoxy-beta-L-gulose + H2O <=> 2,4-Diacetamido-2,4,6-trideoxy-beta-L-gulose + UDP (R12564, EC 3.6.1.-). Catalysed by UDP-2,4-diacetamido-2,4,6-trideoxy-beta-L-gulopyranose hydrolase / UDP-2-acetamido-4-(D-alanylamino)-2,4,6-trideoxy-alpha-D-mannopyranose hydrolase: E4Z61_12360.
6) 2,4-Diacetamido-2,4,6-trideoxy-beta-L-gulose => 5,7-Diacetamido-3,5,7,9-tetradeoxy-L-glycero-D-galacto-non-2-ulosonic acid. 2,4-Diacetamido-2,4,6-trideoxy-beta-L-gulose + Phosphoenolpyruvate + H2O <=> 5,7-Diacetamido-3,5,7,9-tetradeoxy-L-glycero-D-galacto-non-2-ulosonic acid + Orthophosphate (R12565, EC 2.5.1.-). Catalysed by 2,4-diacetamido-2,4,6-trideoxy-beta-L-gulose transferase: neuB.
7) 5,7-Diacetamido-3,5,7,9-tetradeoxy-L-glycero-D-galacto-non-2-ulosonic acid => CMP-5,7-diacetamido-3,5,7,9-tetradeoxy-L-glycero-D-galacto-non-2-ulosonic acid. Reaction R12568.

## Reaction sequence 13 (genes listed for only part of it)
1) Sedoheptulose 7-phosphate <=> D-glycero-alpha-D-manno-Heptose 7-phosphate (R09769, EC 5.3.1.28). Catalysed by D-sedoheptulose 7-phosphate isomerase: lpcA.
2) D-glycero-alpha-D-manno-Heptose 7-phosphate => D-glycero-alpha-D-manno-Heptose 1,7-bisphosphate. Reaction R09770.
3) D-glycero-alpha-D-manno-Heptose 1,7-bisphosphate => D-glycero-alpha-D-manno-Heptose 1-phosphate. D-glycero-alpha-D-manno-Heptose 1,7-bisphosphate + H2O <=> D-glycero-alpha-D-manno-Heptose 1-phosphate + Orthophosphate (R09771, EC 3.1.3.83). Catalysed by D-glycero-D-manno-heptose 1,7-bisphosphate phosphatase: gmhB.
4) D-glycero-alpha-D-manno-Heptose 1-phosphate => GDP-D-glycero-alpha-D-manno-heptose. Reaction R09772.

## Further reactions
- UDP-2-acetamido-4-dehydro-2,6-dideoxyglucose => UDP-2-acetamido-4-amino-2,4,6-trideoxy-alpha-D-glucose. UDP-2-acetamido-4-amino-2,4,6-trideoxy-alpha-D-glucose + 2-Oxoglutarate <=> UDP-2-acetamido-4-dehydro-2,6-dideoxyglucose + L-Glutamate (R04529, EC 2.6.1.34). Catalysed by UDP-4-amino-4,6-dideoxy-N-acetyl-beta-L-idosamine transaminase / UDP-N-acetylbacillosamine transaminase: E4Z61_12340.
- UDP-2-acetamido-4-(D-alanylamino)-2,4,6-trideoxy-alpha-D-mannopyranose => 2-Acetamido-4-(D-alanylamino)-2,4,6-trideoxy-D-mannopyranose. UDP-2-acetamido-4-(D-alanylamino)-2,4,6-trideoxy-alpha-D-mannopyranose + H2O <=> 2-Acetamido-4-(D-alanylamino)-2,4,6-trideoxy-D-mannopyranose + UDP (R12559, EC 3.6.1.-). Catalysed by UDP-2,4-diacetamido-2,4,6-trideoxy-beta-L-gulopyranose hydrolase / UDP-2-acetamido-4-(D-alanylamino)-2,4,6-trideoxy-alpha-D-mannopyranose hydrolase: E4Z61_12360.
- 1,6-Anhydro-N-acetyl-beta-muramate => N-Acetylmuramic acid 6-phosphate. ATP + 1,6-Anhydro-N-acetyl-beta-muramate + H2O <=> ADP + N-Acetylmuramic acid 6-phosphate (R12755, EC 2.7.1.170). Catalysed by anhydro-N-acetylmuramic acid kinase: anmK (E4Z61_04505).
- N-Acetyl-D-glucosamine => N-Acetyl-D-glucosamine 6-phosphate. ATP + N-Acetyl-D-glucosamine <=> ADP + N-Acetyl-D-glucosamine 6-phosphate (R01201, EC 2.7.1.59). Catalysed by N-acetylglucosamine kinase: nagK (E4Z61_03235), E4Z61_19880.
- UDP-glucuronate <=> UDP-D-galacturonate (R01385, EC 5.1.3.6). Catalysed by UDP-glucuronate 4-epimerase: E4Z61_02640.
- UDP-glucose <=> UDP-alpha-D-galactose (R00291, EC 5.1.3.2). Catalysed by UDP-glucose 4-epimerase: galE (E4Z61_09815), galE (E4Z61_22380).
- D-Glucose 1-phosphate => ADP-glucose. ATP + D-Glucose 1-phosphate <=> Diphosphate + ADP-glucose (R00948, EC 2.7.7.27). Catalysed by glucose-1-phosphate adenylyltransferase: glgC (E4Z61_18500).
- alpha-D-Glucose 6-phosphate <=> D-Fructose 6-phosphate (R13199, EC 5.3.1.9). Catalysed by glucose-6-phosphate isomerase: E4Z61_15515.
- D-Fructose => D-Fructose 6-phosphate. ATP + D-Fructose <=> ADP + D-Fructose 6-phosphate (R00760, EC 2.7.1.4). Catalysed by fructokinase: E4Z61_11660.

Name of this pathway: Biosynthesis of nucleotide sugars - Citrobacter tructae
KEGG pathway citz01250
Class: Pathway map

## Modules complete in this genome
- CMP-KDO biosynthesis, ribulose-5P => CMP-KDO (M00063)
- ADP-LDmanHep biosynthesis, sedoheptulose-7P => ADP-LDmanHep (M00064)
- UDP-Glc biosynthesis, Glc => UDP-Glc (M00549)
- Und-P-alpha-L-Ara4N biosynthesis, UDP-Glc => UDP-L-Ara4FN => Und-P-alpha-L-Ara4N (M00761)
- UDP-Gal biosynthesis, Gal => UDP-Gal (M00554)
- UDP-GlcNAc biosynthesis, prokaryotes, Fru-6P => UDP-GlcNAc (M00909)
- UDP-MurNAc biosynthesis, Fru-6P => UDP-MurNAc (M00995)
- GDP-L-Fuc biosynthesis, GDP-Man => GDP-L-Fuc (M01016)
- UDP-GlcA/GalA biosynthesis, UDP-Glc => UDP-GlcA => UDP-GalA (M00999)
- UDP-ManNAcA biosynthesis, UDP-GlcNAc => UDP-ManNAcA (M01014)
- CMP-Leg5Ac7Ac biosynthesis, UDP-BacNAc4NAc => CMP-Leg5Ac7Ac (M01011)
- dTDP-D-Fuc4NAc biosynthesis, Glc-1P => dTDP-D-Fuc4NAc (M01025)
- GDP-Man biosynthesis, Fru-6P => GDP-Man (M01000)
